KBase model GCF_001584185.1: Oxidative Phosphorylation
Organism: Collimonas pratensis
12 reactions and 25 genes.
The model file names no subsystems; reactions are grouped by the subsystem or pathway that their identifiers have in BiGG, VMH, KEGG or MetaCyc, so a group may be only a fragment of its pathway.

1. hydrogenase (ubiquinone-8: 2 protons), EC 1.18.99.1
   2 H+ [cytosol] + H2 [cytosol] + Ubiquinone-8 [cytosol] -> 2 H+ [extracellular space] + Ubiquinol-8 [cytosol]
   Genes: CPter91_RS08625

2. succinate dehyrdogenase
   FADH2 + Ubiquinone-8 -> FAD + H+ + Ubiquinol-8  (cytosol)
   Genes: (CPter91_RS10610 and CPter91_RS10615) or CPter91_RS10600 or CPter91_RS10605

3. quinone reductase, EC 1.6.5.2, 1.6.5.3
   NADH + H+ + 2-Demethylmenaquinone 8 -> NAD + 2-Demethylmenaquinol 8  (cytosol)
   Genes: CPter91_RS19260

4. NAD(P) transhydrogenase, EC 1.6.1.1
   NADH [cytosol] + NADP [cytosol] + 2 H+ [extracellular space] <-> NAD [cytosol] + NADPH [cytosol] + 2 H+ [cytosol]
   Genes: CPter91_RS20480 and CPter91_RS20465 and CPter91_RS20470

5. lactate oxidation, EC 1.1.2.3
   L-Lactate + Ubiquinone-8 -> Pyruvate + Ubiquinol-8  (cytosol)
   Genes: CPter91_RS14700

6. formate dehydrogenase (quinone-8: 2 protons), EC 1.2.2.1
   Formate [cytosol] + 3 H+ [cytosol] + Ubiquinone-8 [cytosol] -> CO2 [cytosol] + 2 H+ [extracellular space] + Ubiquinol-8 [cytosol]
   Genes: CPter91_RS04495 and CPter91_RS04500 and CPter91_RS04485 and CPter91_RS04490

7. Nitrate reductase (Ubiquinol-8), EC 1.7.99.4
   2 H+ [cytosol] + Nitrate [cytosol] + Ubiquinol-8 [cytosol] -> H2O [cytosol] + 2 H+ [extracellular space] + Nitrite [cytosol] + Ubiquinone-8 [cytosol]
   Genes: CPter91_RS00770

8. Nitrate reductase (Menaquinol-8)
   2 H+ [cytosol] + Nitrate [cytosol] + Menaquinol 8 [cytosol] <-> H2O [cytosol] + 2 H+ [extracellular space] + Nitrite [cytosol] + Menaquinone 8 [cytosol]
   Genes: (CPter91_RS00765 and CPter91_RS00755) or CPter91_RS00770

9. NADH dehydrogenase (menaquinone-8 & 0 protons), EC 1.6.5.3
   NADH + H+ + Menaquinone 8 -> NAD + Menaquinol 8  (cytosol)
   Genes: CPter91_RS19260

10. cytochrome oxidase bd (menaquinol-8: 2 protons)
   0.5 O2 [cytosol] + 2 H+ [cytosol] + Menaquinol 8 [cytosol] -> H2O [cytosol] + 2 H+ [extracellular space] + Menaquinone 8 [cytosol]
   Genes: CPter91_RS03615 or CPter91_RS12795 or CPter91_RS08625 or CPter91_RS03610 or CPter91_RS12785 or CPter91_RS08620 or CPter91_RS10600 or CPter91_RS12780 or CPter91_RS12790

11. glycerol-3-phosphate dehydrogenase (menaquinone-8), EC 1.1.99.5
   Glycerol-3-phosphate + Menaquinone 8 -> Glycerone-phosphate + Menaquinol 8  (cytosol)
   Genes: CPter91_RS04080

12. L-Lactate dehydrogenase (menaquinone), EC 1.1.2.3
   L-Lactate + Menaquinone 8 -> Pyruvate + Menaquinol 8  (cytosol)
   Genes: CPter91_RS14700